One subsystem of 252583.6 (emmamglass/ProbioticsAndWomensHealth), a genome-scale metabolic model of Vibrio ezurae: 8 reactions and 11 genes.
The model file names no subsystems; reactions are grouped by the subsystem or pathway that their identifiers have in BiGG, VMH, KEGG or MetaCyc, so a group may be only a fragment of its pathway.
The model names genes by KEGG entries, such as dth:DICTH_1091. These are probably homologs, not this organism's own genes.

- 4-Nitrophenyl phosphate + H2O <-> PNP + Phosphate in the cytosol. 4-Nitrophenylphosphatase (EC 3.1.3.1, 3.1.3.2, 3.1.3.41), encoded by dth:DICTH_1091.
- 4-Hydroxybenzoate + H+ -> Phenol + CO2 in the cytosol. 4-Hydroxybenzoate Carboxy-Lyase (Phenol-Forming) (EC 4.1.1.61), encoded by vbr:A6E01_01485.
- Benzamide + H2O -> Benzoate + NH3 in the cytosol. Acylamide aminohydrolase (EC 3.5.1.4), encoded by bcq:BCQ_2472 or lagg:B0E33_10030 or mhd:Marky_0240.
- Cyanobenzene + 2 H2O <-> NH3 + Benzoate in the cytosol. Nitrile aminohydrolase (EC 3.5.5.1), encoded by pat:Patl_0189.
- 3-Hydroxy-5-oxohexanoate + Acetyl-CoA <-> 3-Hydroxy-5-oxohexanoyl-CoA + Acetate in the cytosol. 3-hydroxy-5-oxohexanoyl-CoA:acetate CoA-transferase (EC 2.8.3.-, 2.8.3.8), encoded by ipo:Ilyop_2115 or nth:Nther_2247.
- Vanillin + H2O + NAD <-> NADH + 2 H+ + Vanillate in the cytosol. vanillin:NAD oxidoreductase (EC 1.2.1.67), encoded by pstg:E8M01_18255.
- O2 + Vanillate + NADH + H+ -> Formaldehyde + Protocatechuate + H2O + NAD in the cytosol. vanillate:oxygen oxidoreductase (demethylating) (EC 1.14.13.82), encoded by pfk:PFAS1_24275.
- Benzoyl phosphate + H2O -> Phosphate + H+ + Benzoate in the cytosol. Benzoyl phosphate phosphohydrolase (EC 3.6.1.7), encoded by vbr:A6E01_06750.

Subsystem: Aminobenzoate degradation